Tryptophan metabolism in an organism or community that the file does not name
Subsystem of HOT1A3_2OrMore_gapfill_model_SEED_model (wosnat/HOT1A3-model), a genome-scale metabolic model of an organism or community that the file does not name. It holds 8 reactions and 11 genes.
The model file names no subsystems; reactions are grouped by the subsystem or pathway that their identifiers have in BiGG, VMH, KEGG or MetaCyc, so a group may be only a fragment of its pathway.

- H2O + 3-Hydroxy-L-kynurenine => L-Alanine + H+ + 3-Hydroxyanthranilate in the cytosol_0. 3-Hydroxy-L-kynurenine hydrolase (EC 3.7.1.3), encoded by ACZ81_RS08290.
- H2O + N-Formylkynurenine <=> L-Alanine + H+ + Formylanthranilate in the cytosol_0. Formylkynurenine hydrolase (EC 3.7.1.3), encoded by ACZ81_RS08290.
- H2O + L-Kynurenine <=> L-Alanine + H+ + Anthranilate in the cytosol_0. L-Kynurenine hydrolase (EC 3.7.1.3), encoded by ACZ81_RS08290.
- 4 O2 + 2 3-Hydroxyanthranilate => 2 H2O2 + 2 H+ + 2 O2- + Cinnavalininate in the cytosol_0. Hydorogen-peroxide:hydrogen-peroxide oxidoreductase (EC 1.11.1.21, 1.11.1.6), encoded by ACZ81_RS02015 or ACZ81_RS16130 or ACZ81_RS11995 or ACZ81_RS16920.
- NAD + CoA + H+ + 2-Oxoadipate <=> NADH + CO2 + Glutaryl-CoA in the cytosol_0. 2 oxoadipate dehydrogenase complex (EC 1.2.4.2, 1.8.1.4, 2.3.1.61), encoded by ACZ81_RS09795 or ACZ81_RS14645 or ACZ81_RS09800.
- 2-Amino-3-carboxymuconate semialdehyde => H2O + Quinolinate in the cytosol_0. rxn02989, encoded by unknown gene.
- H2O + Indole-3-acetamide => NH3 + Indoleacetate in the cytosol_0. Indole-3-acetamide amidohydrolase (EC 3.5.1.4), encoded by ACZ81_RS19175 or ACZ81_RS07900.
- O2 + L-Tryptophan => N-Formylkynurenine in the cytosol_0. L-tryptophan:oxygen 2,3-oxidoreductase (decyclizing) (EC 1.13.11.11, 1.13.11.52), encoded by ACZ81_RS05520.